One subsystem of SRR9220460.asm1 (Gibbons-Lab/2021_microbiome_course_data), a genome-scale metabolic model of an organism or community that the file does not name: 171 reactions and 118 genes (part 2 of 2).
The model file names no subsystems; reactions are grouped by the subsystem or pathway that their identifiers have in BiGG, VMH, KEGG or MetaCyc, so a group may be only a fragment of its pathway.

- Nitrogen [periplasm] <-> Nitrogen [cytosol]. Nitrogen exchange, diffusion (periplasm), no gene assigned.
- H+ [periplasm] + Potassium [periplasm] + Nickel [cytosol] -> H+ [cytosol] + Potassium [cytosol] + Nickel [periplasm]. Nickel transport out via antiport (periplasm), encoded by k141_134_13.
- ATP [cytosol] + H2O [cytosol] + Ornithine [periplasm] -> ADP [cytosol] + H+ [cytosol] + Ornithine [cytosol] + Phosphate [cytosol]. Ornithine transport via ABC system (periplasm) (EC 3.6.3.21), encoded by k141_369_10 or (k141_126_5 and k141_193_10 and k141_193_8) or (k141_126_6 and k141_154_2 and k141_164_11) or (k141_126_6 and k141_154_2 and k141_369_10) or (k141_126_6 and k141_154_2 and k141_494_3) or (k141_126_4 and k141_154_2 and k141_154_3 and k141_193_8).
- ATP [cytosol] + H2O [cytosol] + 1,2-didodecanoyl-sn-glycerol 3-phosphate [cytosol] -> ADP [cytosol] + H+ [cytosol] + 1,2-didodecanoyl-sn-glycerol 3-phosphate [periplasm] + Phosphate [cytosol]. Phosphatidate transport via ABC system (n-C12:0, periplasm), encoded by k141_270_10.
- ATP [cytosol] + H2O [cytosol] + 1,2-ditetradecanoyl-sn-glycerol 3-phosphate [cytosol] -> ADP [cytosol] + H+ [cytosol] + 1,2-ditetradecanoyl-sn-glycerol 3-phosphate [periplasm] + Phosphate [cytosol]. Phosphatidate transport via ABC system (n-C14:0, periplasm), encoded by k141_270_10.
- ATP [cytosol] + H2O [cytosol] + 1,2-ditetradec-7-enoyl-sn-glycerol 3-phosphate [cytosol] -> ADP [cytosol] + H+ [cytosol] + 1,2-ditetradec-7-enoyl-sn-glycerol 3-phosphate [periplasm] + Phosphate [cytosol]. Phosphatidate transport via ABC system (n-C14:1, periplasm), encoded by k141_270_10.
- ATP [cytosol] + H2O [cytosol] + 1,2-dihexadecanoyl-sn-glycerol 3-phosphate [cytosol] -> ADP [cytosol] + H+ [cytosol] + 1,2-dihexadecanoyl-sn-glycerol 3-phosphate [periplasm] + Phosphate [cytosol]. Phosphatidate transport via ABC system (n-C16:0, periplasm), encoded by k141_270_10.
- ATP [cytosol] + H2O [cytosol] + 1,2-dihexadec-9-enoyl-sn-glycerol 3-phosphate [cytosol] -> ADP [cytosol] + H+ [cytosol] + 1,2-dihexadec-9-enoyl-sn-glycerol 3-phosphate [periplasm] + Phosphate [cytosol]. Phosphatidate transport via ABC system (n-C16:1, periplasm), encoded by k141_270_10.
- ATP [cytosol] + H2O [cytosol] + 1,2-dioctadecanoyl-sn-glycerol 3-phosphate [cytosol] -> ADP [cytosol] + H+ [cytosol] + 1,2-dioctadecanoyl-sn-glycerol 3-phosphate [periplasm] + Phosphate [cytosol]. Phosphatidate transport via ABC system (n-C18:0, periplasm), encoded by k141_270_10.
- ATP [cytosol] + H2O [cytosol] + 1,2-dioctadec-11-enoyl-sn-glycerol 3-phosphate [cytosol] -> ADP [cytosol] + H+ [cytosol] + 1,2-dioctadec-11-enoyl-sn-glycerol 3-phosphate [periplasm] + Phosphate [cytosol]. Phosphatidate transport via ABC system (n-C18:1, periplasm), encoded by k141_270_10.
- ATP [cytosol] + H2O [cytosol] + Phosphatidylethanolamine (didodecanoyl, n-C12:0) [cytosol] -> ADP [cytosol] + H+ [cytosol] + Phosphatidylethanolamine (didodecanoyl, n-C12:0) [periplasm] + Phosphate [cytosol]. Phosphatidylethanolamine transport via ABC system (n-C12:0, periplasm), encoded by k141_270_10.
- ATP [cytosol] + H2O [cytosol] + Phosphatidylethanolamine (ditetradecanoyl, n-C14:0) [cytosol] -> ADP [cytosol] + H+ [cytosol] + Phosphatidylethanolamine (ditetradecanoyl, n-C14:0) [periplasm] + Phosphate [cytosol]. Phosphatidylethanolamine transport via ABC system (n-C14:0, periplasm), encoded by k141_270_10.
- ATP [cytosol] + H2O [cytosol] + Phosphatidylethanolamine (ditetradec-7-enoyl, n-C14:1) [cytosol] -> ADP [cytosol] + H+ [cytosol] + Phosphatidylethanolamine (ditetradec-7-enoyl, n-C14:1) [periplasm] + Phosphate [cytosol]. Phosphatidylethanolamine transport via ABC system (n-C14:1, periplasm), encoded by k141_270_10.
- ATP [cytosol] + H2O [cytosol] + Phosphatidylethanolamine (dihexadecanoyl, n-C16:0) [cytosol] -> ADP [cytosol] + H+ [cytosol] + Phosphatidylethanolamine (dihexadecanoyl, n-C16:0) [periplasm] + Phosphate [cytosol]. Phosphatidylethanolamine transport via ABC system (n-C16:0, periplasm), encoded by k141_270_10.
- ATP [cytosol] + H2O [cytosol] + Phosphatidylethanolamine (dihexadec-9enoyl, n-C16:1) [cytosol] -> ADP [cytosol] + H+ [cytosol] + Phosphatidylethanolamine (dihexadec-9enoyl, n-C16:1) [periplasm] + Phosphate [cytosol]. Phosphatidylethanolamine transport via ABC system (n-C16:1, periplasm), encoded by k141_270_10.
- ATP [cytosol] + H2O [cytosol] + Phosphatidylethanolamine (dioctadecanoyl, n-C18:0) [cytosol] -> ADP [cytosol] + H+ [cytosol] + Phosphatidylethanolamine (dioctadecanoyl, n-C18:0) [periplasm] + Phosphate [cytosol]. Phosphatidylethanolamine transport via ABC system (n-C18:0, periplasm), encoded by k141_270_10.
- ATP [cytosol] + H2O [cytosol] + Phosphatidylethanolamine (dioctadec-11-enoyl, n-C18:1) [cytosol] -> ADP [cytosol] + H+ [cytosol] + Phosphatidylethanolamine (dioctadec-11-enoyl, n-C18:1) [periplasm] + Phosphate [cytosol]. Phosphatidylethanolamine transport via ABC system (n-C18:1, periplasm), encoded by k141_270_10.
- ATP [cytosol] + H2O [cytosol] + Phosphatidylglycerol (didodecanoyl, n-C12:0) [cytosol] -> ADP [cytosol] + H+ [cytosol] + Phosphatidylglycerol (didodecanoyl, n-C12:0) [periplasm] + Phosphate [cytosol]. Phosphatidylglycerol transport via ABC system (n-C12:0, periplasm), encoded by k141_270_10.
- ATP [cytosol] + H2O [cytosol] + Phosphatidylglycerol (ditetradecanoyl, n-C14:0) [cytosol] -> ADP [cytosol] + H+ [cytosol] + Phosphatidylglycerol (ditetradecanoyl, n-C14:0) [periplasm] + Phosphate [cytosol]. Phosphatidylglycerol transport via ABC system (n-C14:0, periplasm), encoded by k141_270_10.
- ATP [cytosol] + H2O [cytosol] + Phosphatidylglycerol (ditetradec-7-enoyl, n-C14:1) [cytosol] -> ADP [cytosol] + H+ [cytosol] + Phosphatidylglycerol (ditetradec-7-enoyl, n-C14:1) [periplasm] + Phosphate [cytosol]. Phosphatidylglycerol transport via ABC system (n-C14:1, periplasm), encoded by k141_270_10.
- ATP [cytosol] + H2O [cytosol] + Phosphatidylglycerol (dihexadecanoyl, n-C16:0) [cytosol] -> ADP [cytosol] + H+ [cytosol] + Phosphatidylglycerol (dihexadecanoyl, n-C16:0) [periplasm] + Phosphate [cytosol]. Phosphatidylglycerol transport via ABC system (n-C16:0, periplasm), encoded by k141_270_10.
- ATP [cytosol] + H2O [cytosol] + Phosphatidylglycerol (dihexadec-9-enoyl, n-C16:1) [cytosol] -> ADP [cytosol] + H+ [cytosol] + Phosphatidylglycerol (dihexadec-9-enoyl, n-C16:1) [periplasm] + Phosphate [cytosol]. Phosphatidylglycerol transport via ABC system (n-C16:1, periplasm), encoded by k141_270_10.
- ATP [cytosol] + H2O [cytosol] + Phosphatidylglycerol (dioctadecanoyl, n-C18:0) [cytosol] -> ADP [cytosol] + H+ [cytosol] + Phosphatidylglycerol (dioctadecanoyl, n-C18:0) [periplasm] + Phosphate [cytosol]. Phosphatidylglycerol transport via ABC system (n-C18:0, periplasm), encoded by k141_270_10.
- ATP [cytosol] + H2O [cytosol] + Phosphatidylglycerol (dioctadec-11-enoyl, n-C18:1) [cytosol] -> ADP [cytosol] + H+ [cytosol] + Phosphatidylglycerol (dioctadec-11-enoyl, n-C18:1) [periplasm] + Phosphate [cytosol]. Phosphatidylglycerol transport via ABC system (n-C18:1, periplasm), encoded by k141_270_10.
- ATP [cytosol] + H2O [cytosol] + Phosphatidylglycerophosphate (didodecanoyl, n-C12:0) [cytosol] -> ADP [cytosol] + H+ [cytosol] + Phosphatidylglycerophosphate (didodecanoyl, n-C12:0) [periplasm] + Phosphate [cytosol]. Phosphatidylglycerophosphate transport via ABC system (n-C12:0, periplasm), encoded by k141_270_10.
- ATP [cytosol] + H2O [cytosol] + Phosphatidylglycerophosphate (ditetradecanoyl, n-C14:0) [cytosol] -> ADP [cytosol] + H+ [cytosol] + Phosphatidylglycerophosphate (ditetradecanoyl, n-C14:0) [periplasm] + Phosphate [cytosol]. Phosphatidylglycerophosphate transport via ABC system (n-C14:0, periplasm), encoded by k141_270_10.
- ATP [cytosol] + H2O [cytosol] + Phosphatidylglycerophosphate (ditetradec-7-enoyl, n-C14:1) [cytosol] -> ADP [cytosol] + H+ [cytosol] + Phosphatidylglycerophosphate (ditetradec-7-enoyl, n-C14:1) [periplasm] + Phosphate [cytosol]. Phosphatidylglycerophosphate transport via ABC system (n-C14:1, periplasm), encoded by k141_270_10.
- ATP [cytosol] + H2O [cytosol] + Phosphatidylglycerophosphate (dihexadecanoyl, n-C16:0) [cytosol] -> ADP [cytosol] + H+ [cytosol] + Phosphatidylglycerophosphate (dihexadecanoyl, n-C16:0) [periplasm] + Phosphate [cytosol]. Phosphatidylglycerophosphate transport via ABC system (n-C16:0, periplasm), encoded by k141_270_10.
- ATP [cytosol] + H2O [cytosol] + Phosphatidylglycerophosphate (dihexadec-9-enoyl, n-C16:1) [cytosol] -> ADP [cytosol] + H+ [cytosol] + Phosphatidylglycerophosphate (dihexadec-9-enoyl, n-C16:1) [periplasm] + Phosphate [cytosol]. Phosphatidylglycerophosphate transport via ABC system (n-C16:1, periplasm), encoded by k141_270_10.
- ATP [cytosol] + H2O [cytosol] + Phosphatidylglycerophosphate (dioctadecanoyl, n-C18:0) [cytosol] -> ADP [cytosol] + H+ [cytosol] + Phosphatidylglycerophosphate (dioctadecanoyl, n-C18:0) [periplasm] + Phosphate [cytosol]. Phosphatidylglycerophosphate transport via ABC system (n-C18:0, periplasm), encoded by k141_270_10.
- ATP [cytosol] + H2O [cytosol] + Phosphatidylglycerophosphate (dioctadec-11-enoyl, n-C18:1) [cytosol] -> ADP [cytosol] + H+ [cytosol] + Phosphatidylglycerophosphate (dioctadec-11-enoyl, n-C18:1) [periplasm] + Phosphate [cytosol]. Phosphatidylglycerophosphate transport via ABC system (n-C18:1, periplasm), encoded by k141_270_10.
- 3 Sodium [periplasm] + Phosphate [periplasm] -> 3 Sodium [cytosol] + Phosphate [cytosol]. Phosphate transport in via three Na+ symporter (periplasm), encoded by k141_83_8.
- H+ [periplasm] + Propionate (n-C3:0) [periplasm] -> H+ [cytosol] + Propionate (n-C3:0) [cytosol]. H+/Propionate symporter (periplasm), encoded by k141_19_16.
- Sodium [periplasm] + Propionate (n-C3:0) [periplasm] -> Sodium [cytosol] + Propionate (n-C3:0) [cytosol]. Na+/Propionate symporter (periplasm), encoded by k141_19_16 or k141_449_29.
- H+ [periplasm] + 1-Propanol [periplasm] -> H+ [cytosol] + 1-Propanol [cytosol]. Propanol transport in via proton symport (periplasm), no gene assigned.
- ATP [cytosol] + H2O [cytosol] + L-Prolinylglycine [periplasm] -> ADP [cytosol] + H+ [cytosol] + Phosphate [cytosol] + L-Prolinylglycine [cytosol]. L-Prolinylglycine (Pro-Gly) transport via ABC system (periplasm), encoded by (k141_165_36 and k141_165_37 and k141_165_38 and k141_165_39) or (k141_165_36 and k141_165_37 and k141_165_38 and k141_165_39 and k141_165_40).
- ATP [cytosol] + H2O [cytosol] + L-Proline [periplasm] -> ADP [cytosol] + H+ [cytosol] + Phosphate [cytosol] + L-Proline [cytosol]. L-proline transport via ABC system (periplasm), encoded by k141_165_29 or k141_289_26 or k141_384_49 or k141_389_1 or k141_67_4 or (k141_154_1 and k141_193_9) or (k141_302_24 and k141_302_25 and k141_302_26).
- Sodium [periplasm] + L-Proline [periplasm] -> Sodium [cytosol] + L-Proline [cytosol]. Na+/Proline-L symporter (periplasm), encoded by k141_449_29.
- ATP [cytosol] + H2O [cytosol] + Putrescine [periplasm] -> ADP [cytosol] + H+ [cytosol] + Phosphate [cytosol] + Putrescine [cytosol]. Putrescine transport via ABC system (periplasm) (EC 3.6.3.31), encoded by k141_453_9 or (k141_453_7 and k141_453_9) or (k141_377_8 and k141_453_7 and k141_453_8) or (k141_377_8 and k141_453_12 and k141_453_7 and k141_453_8) or (k141_453_10 and k141_453_11 and k141_453_6 and k141_453_8) or (k141_453_10 and k141_453_11 and k141_453_8 and k141_453_9) or (k141_453_10 and k141_453_12 and k141_453_8 and k141_453_9) or (k141_453_12 and k141_453_6 and k141_453_7 and k141_453_8) or (k141_453_12 and k141_453_7 and k141_453_8 and k141_453_9).
- Pyridoxamine [periplasm] -> Pyridoxamine [cytosol]. Pyridoxamine import, no gene assigned.
- ATP [cytosol] + H2O [cytosol] + D-Ribose [periplasm] -> ADP [cytosol] + H+ [cytosol] + Phosphate [cytosol] + D-Ribose [cytosol]. D-ribose transport via ABC system (periplasm) (EC 3.6.3.17), encoded by k141_406_89 or (k141_104_16 and k141_143_33) or (k141_143_31 and k141_70_10) or (k141_406_88 and k141_406_89 and k141_406_90) or (k141_70_32 and k141_70_33 and k141_70_34) or (k141_70_32 and k141_70_34 and k141_70_35) or (k141_406_87 and k141_406_88 and k141_406_89 and k141_406_90) or (k141_70_32 and k141_70_33 and k141_70_34 and k141_70_35).
- ATP [cytosol] + H2O [cytosol] + Salmochelin-S4 [cytosol] -> ADP [cytosol] + H+ [cytosol] + Phosphate [cytosol] + Salmochelin-S4 [periplasm]. Salmochelin S4 transport via ABC system periplasm, encoded by k141_270_10.
- Sodium [periplasm] + L-Serine [periplasm] -> Sodium [cytosol] + L-Serine [cytosol]. L-serine via sodium symport (periplasm), encoded by k141_209_25.
- ATP [cytosol] + H2O [cytosol] + Sulfite [periplasm] -> ADP [cytosol] + H+ [cytosol] + Phosphate [cytosol] + Sulfite [cytosol]. Sulfite transport via ABC system (periplasm), encoded by k141_384_3 and k141_384_4 and k141_384_5 and k141_384_6.
- Phosphoenolpyruvate [cytosol] + Sucrose [periplasm] -> Pyruvate [cytosol] + Sucrose 6-phosphate [cytosol]. Sucrose transport via PEP:Pyr  (periplasm), encoded by k141_434_17 or k141_455_5 or (k141_434_17 and k141_57_19).
- D-tartrate [periplasm] <-> D-tartrate [cytosol]. D Tartrate facilitated transport periplasm, encoded by k141_178_8.
- 2 4 6 Trinitrotoluene [periplasm] -> 2 4 6 Trinitrotoluene [cytosol]. Trinitrotoluene transport via diffusion  periplasm to cytosol  irreversible, no gene assigned.
- H+ [periplasm] + Uracil [periplasm] -> H+ [cytosol] + Uracil [cytosol]. Uracil transport in via proton symport (periplasm), encoded by k141_270_12 or k141_494_7.
- ATP [cytosol] + H2O [cytosol] + L-Valine [periplasm] -> ADP [cytosol] + H+ [cytosol] + Phosphate [cytosol] + L-Valine [cytosol]. L-valine transport via ABC system (periplasm), encoded by (k141_154_1 and k141_193_9) or (k141_302_24 and k141_302_25 and k141_302_26) or (k141_302_24 and k141_302_25 and k141_302_26 and k141_302_27).
- H+ [periplasm] + Xanthine [periplasm] -> H+ [cytosol] + Xanthine [cytosol]. Xanthine transport in via proton symport (periplasm), encoded by k141_270_12 or k141_494_7.
- Xanthine [periplasm] <-> Xanthine [cytosol]. Xanthine reversible transport (periplasm), no gene assigned.
- ATP [cytosol] + H2O [cytosol] + D-Xylose [periplasm] -> ADP [cytosol] + H+ [cytosol] + Phosphate [cytosol] + D-Xylose [cytosol]. D-xylose transport via ABC system (periplasm), encoded by (k141_104_17 and k141_104_18) or (k141_104_18 and k141_406_89) or (k141_143_32 and k141_406_88) or (k141_143_30 and k141_406_88 and k141_406_89).
- H+ [periplasm] + D-Xylose [periplasm] -> H+ [cytosol] + D-Xylose [cytosol]. D-xylose transport in via proton symport (periplasm), encoded by k141_289_3.
- H+ [periplasm] + Potassium [periplasm] + Zinc [cytosol] -> H+ [cytosol] + Potassium [cytosol] + Zinc [periplasm]. Zinc transport out via antiport (periplasm), encoded by k141_134_13.
- ATP [cytosol] + H2O [cytosol] + (2R,4S)-2-methyl-2,3,3,4-tetrahydroxytetrahydrofuran [periplasm] -> ADP [cytosol] + H+ [cytosol] + (2R,4S)-2-methyl-2,3,3,4-tetrahydroxytetrahydrofuran [cytosol] + Phosphate [cytosol]. Autoinducer-2 ABC transporter, encoded by k141_104_18 and k141_406_99 and k141_57_50.
- (2R,4S)-2-methyl-2,3,3,4-tetrahydroxytetrahydrofuran [cytosol] -> (2R,4S)-2-methyl-2,3,3,4-tetrahydroxytetrahydrofuran [periplasm]. Quorum signal AI-2 exporter, no gene assigned.
- L-Arabinose [periplasm] + ATP [cytosol] + H2O [cytosol] -> ADP [cytosol] + L-Arabinose [cytosol] + H+ [cytosol] + Phosphate [cytosol]. L-arabinose transport via ABC system (periplasm) (EC 3.6.3.17), encoded by k141_406_88 and k141_406_89.
- L-Arabinose [cytosol] + H+ [periplasm] -> L-Arabinose [periplasm] + H+ [cytosol]. L-arabinose transport via proton antiport (periplasm), no gene assigned.
- ATP [cytosol] + Chromate [periplasm] + H2O [cytosol] -> ADP [cytosol] + Chromate [cytosol] + H+ [cytosol] + Phosphate [cytosol]. Chromate transport via ABC system (periplasm), encoded by k141_384_3 and k141_384_4 and k141_384_5 and k141_384_6.
- Chromate [cytosol] + H+ [periplasm] -> Chromate [periplasm] + H+ [cytosol]. Chromate transport out via proton antiport (cytoplasm to periplasm), encoded by k141_206_3.
- ATP [cytosol] + L-Cysteine [cytosol] + H2O [cytosol] -> ADP [cytosol] + L-Cysteine [periplasm] + H+ [cytosol] + Phosphate [cytosol]. L-cysteine export via ABC system (cytoplasm to periplasm) (EC 3.6.3.21), encoded by k141_162_26 or k141_211_18.
- ATP [cytosol] + L-Cysteine [periplasm] + H2O [cytosol] -> ADP [cytosol] + L-Cysteine [cytosol] + H+ [cytosol] + Phosphate [cytosol]. L-cysteine uptake via ABC system (periplasm) (EC 3.6.3.21), encoded by (k141_126_4 and k141_141_1 and k141_193_9) or (k141_126_5 and k141_141_1 and k141_193_10).
- D Arabinose [periplasm] + ATP [cytosol] + H2O [cytosol] -> ADP [cytosol] + D Arabinose [cytosol] + H+ [cytosol] + Phosphate [cytosol]. D-arabinose transport via ABC system (periplasm), encoded by k141_406_88 and k141_406_89.
- D Arabinose [cytosol] + H+ [periplasm] -> D Arabinose [periplasm] + H+ [cytosol]. D-arabinose transport via proton antiport (periplasm), no gene assigned.
- Fe2+ [periplasm] + GTP [cytosol] + H2O [cytosol] -> Fe2+ [cytosol] + GDP [cytosol] + H+ [cytosol] + Phosphate [cytosol]. Iron (II) transport via ABC system (GTP) (periplasm), encoded by k141_371_6 or k141_52_6.
- Fe2+ [cytosol] + H+ [periplasm] + Potassium [periplasm] -> Fe2+ [periplasm] + H+ [cytosol] + Potassium [cytosol]. Iron(II) transport out via antiport (periplasm), encoded by k141_134_13.
- Formate [periplasm] + H+ [periplasm] -> Formate [cytosol] + H+ [cytosol]. Formate transport via proton symport (uptake only, periplasm), encoded by k141_182_7.
- Formate [cytosol] -> Formate [periplasm]. Formate transport via diffusion (cytoplasm to periplasm), encoded by k141_182_7.
- Glycine [periplasm] + Sodium [periplasm] -> Glycine [cytosol] + Sodium [cytosol]. Glycine transport in via sodium symport (periplasm), encoded by k141_321_5.
- Glycine [cytosol] <-> Glycine [periplasm]. Glycine transport via facillitated diffusion, no gene assigned.
- ATP [cytosol] + Reduced glutathione [cytosol] + H2O [cytosol] -> ADP [cytosol] + Reduced glutathione [periplasm] + H+ [cytosol] + Phosphate [cytosol]. Glutathione export via ABC system (cytoplasm to periplasm), encoded by k141_162_26 or k141_211_18 or k141_295_13.
- ATP [cytosol] + Reduced glutathione [periplasm] + H2O [cytosol] -> ADP [cytosol] + Reduced glutathione [cytosol] + H+ [cytosol] + Phosphate [cytosol]. Reduced glutathione via ABC system (periplasm), encoded by (k141_165_38 and k141_165_39 and k141_165_40) or (k141_165_36 and k141_165_38 and k141_165_39 and k141_165_40).
- 2 H+ [periplasm] + L-Malate [periplasm] -> 2 H+ [cytosol] + L-Malate [cytosol]. Malate transport via proton symport (2 H) (periplasm), encoded by k141_282_7.
- H+ [periplasm] + L-Malate [cytosol] -> H+ [cytosol] + L-Malate [periplasm]. L-malate transport out via proton antiport (periplasm), no gene assigned.
- ATP [cytosol] + H2O [cytosol] + Protoheme [periplasm] -> ADP [cytosol] + H+ [cytosol] + Protoheme [cytosol] + Phosphate [cytosol]. Protoheme transport via ABC system  periplasm to cytosol, encoded by k141_8_15.
- ATP [cytosol] + H2O [cytosol] + Protoheme [cytosol] -> ADP [cytosol] + H+ [cytosol] + Protoheme [periplasm] + Phosphate [cytosol]. Protoheme transport via ABC system (periplasm) (EC 3.6.3.41), encoded by k141_334_12.
- ATP [cytosol] + H2O [cytosol] + Spermidine [periplasm] -> ADP [cytosol] + H+ [cytosol] + Phosphate [cytosol] + Spermidine [cytosol]. Spermidine transport via ABC system (periplasm) (EC 3.6.3.31), encoded by k141_453_9 or (k141_453_7 and k141_453_9) or (k141_453_12 and k141_453_6 and k141_453_7 and k141_453_8) or (k141_453_12 and k141_453_7 and k141_453_8 and k141_453_9).
- H+ [periplasm] + Spermidine [cytosol] -> H+ [cytosol] + Spermidine [periplasm]. Spermidine transport out via proton antiport (periplasm), no gene assigned.
- 2 H+ [periplasm] + Succinate [periplasm] -> 2 H+ [cytosol] + Succinate [cytosol]. Succinate transport via proton symport (2 H) (periplasm), encoded by k141_282_7.
- Succinate [cytosol] + L-tartrate [periplasm] <-> Succinate [periplasm] + L-tartrate [cytosol]. Tartrate/succinate antiporter (periplasm), no gene assigned.
- ATP [cytosol] + H2O [cytosol] + L-Threonine [periplasm] -> ADP [cytosol] + H+ [cytosol] + Phosphate [cytosol] + L-Threonine [cytosol]. L-threonine transport via ABC system (periplasm), encoded by k141_302_24 and k141_302_25 and k141_302_26 and k141_302_27.
- H+ [periplasm] + L-Threonine [cytosol] -> H+ [cytosol] + L-Threonine [periplasm]. L-threonine efflux transport via proton antiport (periplasm), no gene assigned.
- Sodium [periplasm] + L-Threonine [periplasm] -> Sodium [cytosol] + L-Threonine [cytosol]. L-threonine  via sodium symport (periplasm), encoded by k141_209_25.

Subsystem: Transport, Inner Membrane